Brevundimonas-naejangsanensis (paromita98/RECONSTRUCTION-OF-GENOME-SCALE-METABOLIC-MODEL): inosine-5'-phosphate biosynthesis II
Organism: Brevundimonas naejangsanensis
5 reactions and 3 genes.

1. N6-(1,2-dicarboxyethyl)AMP AMP-lyase (fumarate-forming), EC 4.3.2.2
   Adenylosuccinate <=> AMP + Fumarate  (cytosol)
   Genes: NZ_CP032707_1_1842486_1841203

2. 1-(5'-Phosphoribosyl)-5-amino-4-(N-succinocarboxamide)-imidazole AMP-lyase, EC 4.3.2.2
   SAICAR <=> H+ + Fumarate + AICAR  (cytosol)
   Genes: NZ_CP032707_1_1842486_1841203

3. 10-Formyltetrahydrofolate:5'-phosphoribosyl-5-amino-4-imidazolecarboxamide formyltransferase, EC 2.1.2.3
   10-Formyltetrahydrofolate + AICAR <=> Tetrahydrofolate + FAICAR  (cytosol)
   Genes: NZ_CP032707_1_1006190_1007740

4. IMP 1,2-hydrolase (decyclizing), EC 3.5.4.10
   H2O + IMP <=> FAICAR  (cytosol)
   Genes: NZ_CP032707_1_1006190_1007740

5. 1-(5-Phosphoribosyl)-5-amino-4-carboxyimidazole:L-aspartate ligase (ADP-forming), EC 6.3.2.6
   ATP + L-Aspartate + 5'-Phosphoribosyl-4-carboxy-5-aminoimidazole => Phosphate + H+ + ADP + SAICAR  (cytosol)
   Genes: NZ_CP032707_1_1838315_1837566

Genes: NZ_CP032707_1_1842486_1841203, NZ_CP032707_1_1006190_1007740, NZ_CP032707_1_1838315_1837566